Arginine and proline metabolism in Streptococcus equi subsp. equi
Subsystem of 148942.549 (emmamglass/PATHGENN), a genome-scale metabolic model of Streptococcus equi subsp. equi. It holds 14 reactions and 15 genes.
The model file names no subsystems; reactions are grouped by the subsystem or pathway that their identifiers have in BiGG, VMH, KEGG or MetaCyc, so a group may be only a fragment of its pathway.
Gene identifiers with a prefix, such as ndp:E2C04_14660, appear to be sequence matches in KEGG and can belong to other species.

- Allophanate + H2O + 3 H+ -> 2 NH3 + 2 CO2 in the cytosol. Urea-1-carboxylate amidohydrolase (EC 3.5.1.54), encoded by ndp:E2C04_14660.
- L-Arginine + H2O -> Citrulline + NH3 in the cytosol. ARGININE-DEIMINASE-RXN (EC 3.5.3.6), encoded by sezo:SeseC_00690.
- (2S,4R)-2-amino-4-hydroxypentanedioate + 2-Oxoglutarate <-> (2R)-2-hydroxy-4-oxopentanedioate + L-Glutamate in the cytosol. L-erythro-4-Hydroxyglutamate:2-oxoglutarate aminotransferase (EC 2.6.1.1, 2.6.1.23), encoded by barb:AOA66_0838.
- ATP + L-Glutamate <-> ADP + L-Glutamyl 5-phosphate in the cytosol. ATP-L-glutamate 5-phosphotransferase (EC 2.7.2.11), encoded by sez:Sez_1591.
- L-Glutamyl 5-phosphate + NADPH + H+ -> L-Glutamate5-semialdehyde + NADP + Phosphate in the cytosol. Glutamate-5-Semialdehyde Dehydrogenase, Glyoxysome (EC 1.2.1.41), encoded by sequ:Q426_00905.
- Putrescine + Acetyl-CoA -> N-Acetylputrescine + CoA + H+ in the cytosol. Acetyl-Coa:Putrescine N-Acetyltransferase (EC 2.3.1.57), encoded by lan:Lacal_0008 or hdl:HALDL1_16270.
- 4-Guanidinobutanamide + H2O -> 4-Guanidinobutanoate + NH3 in the cytosol. 4-Guanidinobutanamide amidohydrolase (EC 3.5.1.4), encoded by sezo:SeseC_01512 or vei:Veis_0353 or lagg:B0E33_10030.
- Ornithine -> L-Proline + NH3 in the cytosol. L-Ornithine Ammonia-Lyase (Cyclizing; L-Proline-Forming) (EC 4.3.1.12), encoded by car:cauri_1343.
- NADP + L-Proline <-> 1-Pyrroline-5-carboxylate + NADPH + 2 H+ in the cytosol. 1-pyrroline-5-carboxylate reductase (EC 1.5.1.2), encoded by seu:SEQ_2135 or fpla:A4U99_07255.
- NAD + L-Proline <-> NADH + 2 H+ + 1-Pyrroline-5-carboxylate in the cytosol. 1-pyrroline-5-carboxylate reductase (EC 1.5.1.2), encoded by seu:SEQ_2135 or fpla:A4U99_07255.
- trans-4-Hydroxy-L-proline + NAD <-> 3-Hydroxy-L-1-pyrroline-5-carboxylate + NADH + 2 H+ in the cytosol. HPROa (EC 1.5.1.2), encoded by seu:SEQ_2135 or fpla:A4U99_07255.
- NADP + trans-4-Hydroxy-L-proline <-> NADPH + 2 H+ + 3-Hydroxy-L-1-pyrroline-5-carboxylate in the cytosol. L-hydroxyproline dehydrogenase (NADP) (EC 1.5.1.2), encoded by seu:SEQ_2135 or fpla:A4U99_07255.
- Ornithine + Carbamoylphosphate -> Phosphate + H+ + Citrulline in the cytosol. Carbamoyl-phosphate:L-ornithine carbamoyltransferase (EC 2.1.3.3), encoded by sez:Sez_0570.
- Creatinine + H2O <-> Creatine in the cytosol. Creatinine amidohydrolase (EC 3.5.2.10), encoded by crs:FQB35_12790.